BT (cumbof/muODE): glucosylglycerol biosynthesis
Organism: an organism or community that the file does not name
5 reactions and 1 gene.

reaction | equation | compartment | EC | gene rule | PMID
alpha-D-Glucose 1-phosphate 1,6-phosphomutase | Glucose-1-phosphate <=> D-glucose-6-phosphate | cytosol | 5.4.2.2 | CP092641_1_4283 | -
D-Ribose 1,5-phosphomutase | Ribose 1-phosphate <=> ribose-5-phosphate | cytosol | 5.4.2.2 | CP092641_1_4283 | -
alpha-D-Hexose 1-phosphate 1,6-phosphomutase | alpha-D-Hexose 1-phosphate <=> alpha-D-Hexose 6-phosphate | cytosol | 5.4.2.2 | CP092641_1_4283 | -
alpha-D-glucose 1,6-phosphomutase | Glucose-1-phosphate <=> beta-D-Glucose 6-phosphate | cytosol | 5.4.2.2 | CP092641_1_4283 | -
D-Ribose 1,5-phosphomutase | Ribose 1-phosphate <=> alpha-D-Ribose 5-phosphate | cytosol | 5.4.2.2 | CP092641_1_4283 | -